Lactobacillus plantarum WCFS1 (Tjmoutinho/Lactobacillus): Reactions with no subsystem (part 1 of 3)
Organism: Lactiplantibacillus plantarum WCFS1
328 reactions and 253 genes.

- H2O + N-Acyl-L-aspartate <=> L-Aspartate + Carboxylic acid in the cytosol. N-Acyl-L-aspartate amidohydrolase (EC 3.5.1.15), encoded by 220668_._9_._peg_._2194.
- H2O + gly-asp-L <=> Glycine + L-Aspartate in the cytosol. aminopeptidase (EC 3.4.13.18), encoded by 220668_._9_._peg_._213 or 220668_._9_._peg_._1344.
- H2O + Gly-Phe <=> Glycine + L-Phenylalanine in the cytosol. Gly-Phe aminopeptidase (EC 3.4.11.2), encoded by 220668_._9_._peg_._213 or 220668_._9_._peg_._1344.
- H2O + L-alanylglycine <=> Glycine + L-Alanine in the cytosol. aminopeptidase (EC 3.4.13.18), encoded by 220668_._9_._peg_._213 or 220668_._9_._peg_._1344.
- H2O + Gly-Tyr <=> Glycine + L-Tyrosine in the cytosol. Gly-Try aminopeptidase (EC 3.4.11.2), encoded by 220668_._9_._peg_._213 or 220668_._9_._peg_._1344.
- H2O + Gly-Gln <=> Glycine + L-Glutamine in the cytosol. aminopeptidase (EC 3.4.13.18), encoded by 220668_._9_._peg_._213 or 220668_._9_._peg_._1344.
- H2O + Gly-Cys <=> Glycine + L-Cysteine in the cytosol. Gly-Cys aminopeptidase (EC 3.4.11.2), encoded by 220668_._9_._peg_._213 or 220668_._9_._peg_._1344.
- H2O + gly-glu-L <=> L-Glutamate + Glycine in the cytosol. methionyl aminopeptidase, encoded by 220668_._9_._peg_._213 or 220668_._9_._peg_._1344.
- ATP + L-Glutamate + 10-Formyltetrahydrofolate => ADP + Phosphate + H+ + 10-Formyl-THF-L-glutamate in the cytosol. 10-Formyltetrahydrofolate:L-glutamate ligase (ADP-forming) (EC 6.3.2.12, 6.3.2.17), encoded by (220668_._9_._peg_._1962 or 220668_._9_._peg_._2752) and (220668_._9_._peg_._1962 or 220668_._9_._peg_._2752).
- H2O + ala-L-glu-L <=> L-Glutamate + L-Alanine in the cytosol. methionyl aminopeptidase, encoded by 220668_._9_._peg_._213 or 220668_._9_._peg_._1344.
- 2-Oxoglutarate + 4-Hydroxy-L-glutamate <=> L-Glutamate + 4-Hydroxy-2-oxoglutarate in the cytosol. 4-Hydroxy-L-glutamate:2-oxoglutarate aminotransferase (EC 2.6.1.23), encoded by 220668_._9_._peg_._1086 or 220668_._9_._peg_._1180 or 220668_._9_._peg_._1182 or 220668_._9_._peg_._1467 or 220668_._9_._peg_._2246 or 220668_._9_._peg_._2247.
- ATP + L-Glutamate + H+ <=> ADP + L-Glutamyl 1-phosphate in the cytosol. ATP:L-glutamate 1-phosphotransferase (EC 2.7.2.13), encoded by 220668_._9_._peg_._667.
- 41.2914 ATP + 0.00793966 NAD + 0.00793966 NADP + 0.00793966 CoA + 0.00793966 FAD + 0.00793966 Pyridoxal phosphate + 0.00793966 S-Adenosyl-L-methionine + 0.261005 L-Glutamate + 0.00793966 Heme + 0.00793966 Mn2+ + 0.409331 Glycine + 0.00793966 Zn2+ + 0.267561 L-Alanine + 0.0424026 GTP + 0.323695 L-Lysine + 0.148326 L-Aspartate + 0.00793966 GSH + 0.00793966 Sulfate + 0.193398 L-Arginine + 0.0261242 CTP + 0.261005 L-Glutamine + 0.216753 L-Serine + 0.00793966 TPP + 0.00793966 Cu2+ + 0.113498 L-Methionine + 0.0282247 UTP + 0.00793966 Ca2+ + 0.0544956 L-Tryptophan + 0.176189 L-Phenylalanine + 41.257 H+ + 0.11104 L-Tyrosine + 0.056954 L-Cysteine + 0.00793966 Tetrahydrofolate + 0.00793966 Cl- + 0.34746 L-Leucine + 0.0149425 dATP + 0.00793966 Putrescine + 0.0819482 L-Histidine + 0.161028 L-Proline + 0.148326 L-Asparagine + 0.00793966 Co2+ + 0.307716 L-Valine + 0.186842 L-Threonine + 0.00793966 Calomide + 0.00793966 10-Formyltetrahydrofolate + 0.00793966 K+ + 0.00793966 Riboflavin + 0.0119325 dGTP + 0.00793966 Mg + 0.00793966 Spermidine + 0.270429 L-Isoleucine + 0.00793966 5-Methyltetrahydrofolate + 0.0119325 dCTP + 0.0149425 TTP + 0.00793966 Siroheme + 0.00180606 Bactoprenyl diphosphate + 0.00793966 Fe2+ + 0.00793966 fe3 + 0.00180606 tcam + 0.00793966 ACP + 0.00793966 2-Demethylmenaquinone 8 + 0.00793966 Menaquinone 8 + 0.00858713 phosphatidylethanolamine dioctadecanoyl + 0.00858713 Phosphatidylglycerol dioctadecanoyl + 0.00793966 Ubiquinone-8 + 0.00180606 Peptidoglycan polymer (n subunits) + 0.00180606 glycerol teichoic acid (n=45), linked, unsubstituted + 0.00180606 glycerol teichoic acid (n=45), linked, D-ala substituted + 0.00180606 glycerol teichoic acid (n=45), linked, glucose substituted + 0.00858713 Diisoheptadecanoylphosphatidylethanolamine + 0.00858713 Dianteisoheptadecanoylphosphatidylethanolamine + 0.00858713 Diisoheptadecanoylphosphatidylglycerol + 0.00858713 Dianteisoheptadecanoylphosphatidylglycerol + 0.00180606 Stearoyllipoteichoic acid (n=24), linked, unsubstituted + 0.00180606 Isoheptadecanoyllipoteichoic acid (n=24), linked, unsubstituted + 0.00180606 Anteisoheptadecanoyllipoteichoic acid (n=24), linked, unsubstituted + 0.00180606 Stearoyllipoteichoic acid (n=24), linked, glucose substituted + 0.00180606 Isoheptadecanoyllipoteichoic acid (n=24), linked, glucose substituted + 0.00180606 Anteisoheptadecanoyllipoteichoic acid (n=24), linked, glucose substituted + 0.00180606 Stearoyllipoteichoic acid (n=24), linked, N-acetyl-D-glucosamine + 0.00180606 Isoheptadecanoyllipoteichoic acid (n=24), linked, N-acetyl-D-glucosamine + 0.00180606 Anteisoheptadecanoyllipoteichoic acid (n=24), linked, N-acetyl-D-glucosamine + 0.00180606 Stearoyllipoteichoic acid (n=24), linked, D-alanine substituted + 0.00180606 Isoheptadecanoyllipoteichoic acid (n=24), linked, D-alanine substituted + 0.00180606 Anteisoheptadecanoyllipoteichoic acid (n=24), linked, D-alanine substituted + 0.00858713 Stearoylcardiolipin (B. subtilis) + 0.00858713 Isoheptadecanoylcardiolipin (B. subtilis) + 0.00858713 Anteisoheptadecanoylcardiolipin (B. subtilis) + Protein biosynthesis + DNA replication + RNA transcription => 45.354 H2O + 41.257 ADP + 41.2491 Phosphate + 0.184896 PPi + 0.00793966 Dimethylbenzimidazole + 0.00793966 Cobinamide + Biomass + 0.00793966 apo-ACP + 0.00722423 Peptidoglycan polymer (n-1 subunits) in the cytosol. GramPositiveBiomass auto biomass, no gene assigned.
- Prenol-45n teichoic acid-glucose substituted + Peptidoglycan polymer (n-1 subunits) <=> H+ + Undecaprenylphosphate + glycerol teichoic acid (n=45), linked, glucose substituted in the cytosol. Teichoic acid (glucose substituted) export (EC 3.6.3.40), encoded by 220668_._9_._peg_._291 and 220668_._9_._peg_._292.
- Prenol-45n teichoic acid + Peptidoglycan polymer (n-1 subunits) <=> H+ + Undecaprenylphosphate + glycerol teichoic acid (n=45), linked, unsubstituted in the cytosol. Teichoic acid (unsubstituted) export (EC 3.6.3.40), encoded by 220668_._9_._peg_._291 and 220668_._9_._peg_._292.
- Prenol-45n teichoic acid-alanine substituted + Peptidoglycan polymer (n-1 subunits) <=> H+ + Undecaprenylphosphate + glycerol teichoic acid (n=45), linked, D-ala substituted in the cytosol. Teichoic acid (D-alanine substituted) export (EC 3.6.3.40), encoded by 220668_._9_._peg_._291 and 220668_._9_._peg_._292.
- Undecaprenyl-diphospho-N-acetylmuramoyl--N-acetylglucosamine-L-ala-D-glu-meso-2-6-diaminopimeloyl-D-ala-D-ala + Peptidoglycan polymer (n-1 subunits) <=> Bactoprenyl diphosphate + Peptidoglycan polymer (n subunits) in the cytosol. Peptidoglycan subunit synthesis, encoded by 220668_._9_._peg_._1185 or 220668_._9_._peg_._1477.
- H2O + ala-L-Thr-L <=> L-Alanine + L-Threonine in the cytosol. methionyl aminopeptidase, encoded by 220668_._9_._peg_._213 or 220668_._9_._peg_._1344.
- H2O + Ala-Gln <=> L-Alanine + L-Glutamine in the cytosol. aminopeptidase (EC 3.4.13.18), encoded by 220668_._9_._peg_._213 or 220668_._9_._peg_._1344.
- H2O + ala-L-asp-L <=> L-Alanine + L-Aspartate in the cytosol. aminopeptidase (EC 3.4.13.18), encoded by 220668_._9_._peg_._213 or 220668_._9_._peg_._1344.
- H2O + Ala-His <=> L-Alanine + L-Histidine in the cytosol. aminopeptidase (EC 3.4.13.18), encoded by 220668_._9_._peg_._213 or 220668_._9_._peg_._1344.
- H2O + H+ + met-L-ala-L <=> L-Alanine + L-Methionine in the cytosol. methionyl aminopeptidase, encoded by 220668_._9_._peg_._213 or 220668_._9_._peg_._1344.
- H2O + Gly-Met <=> Glycine + L-Methionine in the cytosol. aminopeptidase (EC 3.4.13.18), encoded by 220668_._9_._peg_._213 or 220668_._9_._peg_._1344.
- H2O + Gly-Leu <=> Glycine + L-Leucine in the cytosol. Gly-Leu aminopeptidase (EC 3.4.11.2), encoded by 220668_._9_._peg_._213 or 220668_._9_._peg_._1344.
- H2O + Glycodeoxycholate <=> Glycine + Deoxycholate in the cytosol. Glycodeoxycholate amidohydrolase (EC 3.5.1.24), encoded by 220668_._9_._peg_._1675.
- H2O + gly-asn-L <=> Glycine + L-Asparagine in the cytosol. methionyl aminopeptidase, encoded by 220668_._9_._peg_._213 or 220668_._9_._peg_._1344.
- H2O + Taurodeoxycholate <=> Taurine + Deoxycholate in the cytosol. Taurodeoxycholate amidohydrolase (EC 3.5.1.24), encoded by 220668_._9_._peg_._1675.
- H2O + 2 NAD + L-Histidinol <=> 2 NADH + 3 H+ + L-Histidine in the cytosol. L-Histidinol:NAD+ oxidoreductase (EC 1.1.1.23), encoded by 220668_._9_._peg_._2150.
- ATP + L-Tyrosine + L-Cysteine + 1-deoxy-D-xylulose5-phosphate => H2O + CO2 + PPi + AMP + L-Alanine + 2 H+ + 4-Methyl-5--2-phosphoethyl-thiazole + 4-Hydroxy-benzylalcohol in the cytosol. thiazole phosphate synthesis, encoded by 220668_._9_._peg_._1843.
- Succinate + H+ + Cystathionine <=> L-Cysteine + O-Succinyl-L-homoserine in the cytosol. O-Succinyl-L-homoserine succinate-lyase (adding cysteine) (EC 2.5.1.48), encoded by 220668_._9_._peg_._2209.
- H2O + O-Acylcarnitine <=> Carboxylic acid + H+ + Carnitine in the cytosol. O-Acylcarnitine acylhydrolase (EC 3.1.1.28), encoded by 220668_._9_._peg_._1874.
- H2O + Amide <=> NH3 + Carboxylic acid in the cytosol. rxn07056 (EC 3.5.1.1, 3.5.1.12, 3.5.1.19), encoded by 220668_._9_._peg_._2161 or 220668_._9_._peg_._2803 or 220668_._9_._peg_._2947 or 220668_._9_._peg_._54.
- 24 UDP-glucose + Palmitoyllipoteichoic acid (n=24), linked, unsubstituted <=> 24 UDP + Palmitoyllipoteichoic acid (n=24), linked, glucose substituted in the cytosol. palmitoyl-lipoteichoic acid synthesis (n=24), linked, glucose substituted (EC 2.4.1.52), encoded by 220668_._9_._peg_._1099 or 220668_._9_._peg_._1104 or 220668_._9_._peg_._1105 or 220668_._9_._peg_._1106.
- CoA + Myristoyl-ACP <=> Myristoyl-CoA + ACP in the cytosol. [Acyl-carrier-protein] acetyltransferase, encoded by 220668_._9_._peg_._1412.
- CoA + H+ + Octodecanoyl-ACP <=> strcoa + ACP in the cytosol. stearyl-ACP:[acyl-carrier-protein] transferase (EC 2.3.1.3), encoded by 220668_._9_._peg_._1412.
- CoA + 2 H+ + 13-methyl-tetra-decanoyl-ACP <=> fa3coa + ACP in the cytosol. 13-methyl-tetra-decanoyl-ACP:[acyl-carrier-protein] transferase (EC 2.3.1.0), encoded by 220668_._9_._peg_._1412.
- 2-Methylbutyryl-CoA + ACP <=> CoA + H+ + 2-methylbutyryl-ACP in the cytosol. 2-methylbutanoyl-CoA:[acyl-carrier-protein] transferase (EC 2.3.1.0), encoded by 220668_._9_._peg_._1412.
- Malonyl-acyl-carrierprotein- + 2-methylbutyryl-ACP => CO2 + ACP + 4-methyl-3-oxo-hexanoyl-ACP in the cytosol. 4-methyl-3-oxo-hexanoyl-ACP:malonyl-[acyl-carrier-protein] C-acyltransferase (decarboxylating) (EC 2.3.1.0), encoded by (220668_._9_._peg_._1410 or 220668_._9_._peg_._492) and 220668_._9_._peg_._1414.
- Isobutyryl-CoA + ACP <=> CoA + H+ + isobutyryl-ACP in the cytosol. 2-methylpropionyl-CoA:[acyl-carrier-protein] transferase (EC 2.3.1.0), encoded by 220668_._9_._peg_._1412.
- Malonyl-acyl-carrierprotein- + isobutyryl-ACP => CO2 + ACP + 4-methyl-3-oxo-pentanoyl-ACP in the cytosol. 2-methylpropionyl-ACP:malonyl-[acyl-carrier-protein] C-acyltransferase (decarboxylating) (EC 2.3.1.0), encoded by (220668_._9_._peg_._1410 or 220668_._9_._peg_._492) and 220668_._9_._peg_._1414.
- CoA + 2 H+ + 14-methyl-hexa-decanoyl-ACP <=> fa12coa + ACP in the cytosol. 14-methyl-hexa-decanoyl-ACP:[acyl-carrier-protein] transferase (EC 2.3.1.0), encoded by 220668_._9_._peg_._1412.
- Glycerol-3-phosphate + fa12coa => CoA + 1-anteisoheptadecanoyl-sn-glycerol 3-phosphate in the cytosol. anteisoheptadecanoyl-glycerol-3-phosphate O-acyltransferase (EC 2.3.1.15), no gene assigned.
- fa12coa + 1-anteisoheptadecanoyl-sn-glycerol 3-phosphate => CoA + H+ + 1,2-dianteisoheptadecanoyl-sn-glycerol 3-phosphate in the cytosol. anteisoheptadecanoyl-1-acylglycerol-3-phosphate O-acyltransferase (EC 2.3.1.51), no gene assigned.
- CTP + 1,2-dianteisoheptadecanoyl-sn-glycerol 3-phosphate <=> PPi + H+ + CDP-1,2-dianteisoheptadecanoylglycerol in the cytosol. anteisoheptadecanoyl-phosphatidate cytidylyltransferase (EC 2.7.7.41), encoded by 220668_._9_._peg_._1735.
- Glycerol-3-phosphate + CDP-1,2-dianteisoheptadecanoylglycerol <=> CMP + Dianteisoheptadecanoylphosphatidylglycerophosphate in the cytosol. anteisoheptadecanoyl-CDPdiacylglycerol:sn-glycerol-3-phosphate 3-phosphatidyltransferase (EC 2.7.8.5), encoded by 220668_._9_._peg_._1947.
- H2O + Dianteisoheptadecanoylphosphatidylglycerophosphate => Phosphate + H+ + Dianteisoheptadecanoylphosphatidylglycerol in the cytosol. anteisoheptadecanoyl-Phosphatidylglycerophosphate phosphohydrolase (EC 3.1.3.27), no gene assigned.
- 2 Dianteisoheptadecanoylphosphatidylglycerol => Glycerol + Anteisoheptadecanoylcardiolipin (B. subtilis) in the cytosol. anteisoheptadecanoyl-cardiolipin synthase, no gene assigned.
- H2O + Glycerophosphoglycerol <=> H+ + Glycerol-3-phosphate + Glycerol in the cytosol. Glycerophosphodiester phosphodiesterase (Glycerophosphoglycerol) (EC 3.1.4.46), encoded by 220668_._9_._peg_._1120 or 220668_._9_._peg_._1329 or 220668_._9_._peg_._2169.
- Glycerol-3-phosphate + CDP-1,2-diisopentadecanoylglycerol <=> CMP + Diisopentadecanoylphosphatidylglycerophosphate in the cytosol. isopentadecanoyl-CDPdiacylglycerol:sn-glycerol-3-phosphate 3-phosphatidyltransferase (EC 2.7.8.5), encoded by 220668_._9_._peg_._1947.
- H2O + 2-dodecanoyl-sn-glycerol 3-phosphate <=> 2 H+ + Glycerol-3-phosphate + ddca in the cytosol. Lysophospholipase L2 (2-acylglycerophosphotidate, n-C12:0) (EC 3.1.1.5), encoded by 220668_._9_._peg_._1133.
- H2O + 1-dodecanoyl-sn-glycerol 3-phosphate <=> H+ + Glycerol-3-phosphate + ddca in the cytosol. Lysophospholipase L1 (2-acylglycerophosphotidate, n-C12:0) (periplasm) (EC 3.1.1.5), encoded by 220668_._9_._peg_._1133.
- H2O + 2-octadec-11-enoyl-sn-glycerol 3-phosphate <=> 2 H+ + Glycerol-3-phosphate + octadecenoate in the cytosol. Lysophospholipase L2 (2-acylglycerophosphotidate, n-C18:1) (EC 3.1.1.5), encoded by 220668_._9_._peg_._1133.
- H2O + 1-octadec-11-enoyl-sn-glycerol 3-phosphate <=> 2 H+ + Glycerol-3-phosphate + octadecenoate in the cytosol. Lysophospholipase L1 (2-acylglycerophosphotidate, n-C18:1) (periplasm) (EC 3.1.1.5), encoded by 220668_._9_._peg_._1133.
- Glycerol-3-phosphate + CDP-1,2-dianteisopentadecanoylglycerol <=> CMP + Dianteisopentadecanoylphosphatidylglycerophosphate in the cytosol. anteisopentadecanoyl-CDPdiacylglycerol:sn-glycerol-3-phosphate 3-phosphatidyltransferase (EC 2.7.8.5), encoded by 220668_._9_._peg_._1947.
- H2O + 1-hexadecanoyl-sn-glycerol 3-phosphate <=> 2 H+ + Glycerol-3-phosphate + Palmitate in the cytosol. Lysophospholipase L1 (2-acylglycerophosphotidate, n-C16:0) (periplasm) (EC 3.1.1.5), encoded by 220668_._9_._peg_._1133.
- Glycerol-3-phosphate + CDP-1,2-dihexadecanoylglycerol <=> CMP + Phosphatidylglycerophosphate dihexadecanoyl in the cytosol. Phosphatidylglycerol synthase (n-C16:0) (EC 2.7.8.5), encoded by 220668_._9_._peg_._1947.
- Glycerol-3-phosphate + CDP-1,2-dioctadec-11-enoylglycerol <=> CMP + Phosphatidylglycerophosphate dioctadec-11-enoyl in the cytosol. Phosphatidylglycerol synthase (n-C18:1) (EC 2.7.8.5), encoded by 220668_._9_._peg_._1947.
- H2O + 2-octadecanoyl-sn-glycerol 3-phosphate <=> 2 H+ + Glycerol-3-phosphate + ocdca in the cytosol. Lysophospholipase L2 (2-acylglycerophosphotidate, n-C18:0) (EC 3.1.1.5), encoded by 220668_._9_._peg_._1133.
- H2O + 1-octadecanoyl-sn-glycerol 3-phosphate <=> H+ + Glycerol-3-phosphate + ocdca in the cytosol. Lysophospholipase L1 (2-acylglycerophosphotidate, n-C18:0) (periplasm) (EC 3.1.1.5), encoded by 220668_._9_._peg_._1133.
- Glycerol-3-phosphate + CDP-1,2-diisohexadecanoylglycerol <=> CMP + Diisohexadecanoylphosphatidylglycerophosphate in the cytosol. isohexadecanoyl-CDPdiacylglycerol:sn-glycerol-3-phosphate 3-phosphatidyltransferase (EC 2.7.8.5), encoded by 220668_._9_._peg_._1947.
- H2O + 2-hexadec-9-enoyl-sn-glycerol 3-phosphate <=> 2 H+ + Glycerol-3-phosphate + hexadecenoate in the cytosol. Lysophospholipase L2 (2-acylglycerophosphotidate, n-C16:1) (EC 3.1.1.5), encoded by 220668_._9_._peg_._1133.
- Glycerol-3-phosphate + CDP-1,2-dioctadecanoylglycerol <=> CMP + Phosphatidylglycerophosphate dioctadecanoyl in the cytosol. Phosphatidylglycerol synthase (n-C18:0) (EC 2.7.8.5), encoded by 220668_._9_._peg_._1947.
- H2O + 2-hexadecanoyl-sn-glycerol 3-phosphate <=> 2 H+ + Glycerol-3-phosphate + Palmitate in the cytosol. Lysophospholipase L2 (2-acylglycerophosphotidate, n-C16:0) (EC 3.1.1.5), encoded by 220668_._9_._peg_._1133.
- Glycerol-3-phosphate + CDP-1,2-ditetradec-7-enoylglycerol <=> CMP + Phosphatidylglycerophosphate ditetradec-7-enoyl in the cytosol. Phosphatidylglycerol synthase (n-C14:1) (EC 2.7.8.5), encoded by 220668_._9_._peg_._1947.
- H2O + 2-tetradecanoyl-sn-glycerol 3-phosphate <=> 2 H+ + Glycerol-3-phosphate + Myristic acid in the cytosol. Lysophospholipase L2 (2-acylglycerophosphotidate, n-C14:0) (EC 3.1.1.5), encoded by 220668_._9_._peg_._1133.
- Glycerol-3-phosphate + CDP-1,2-ditetradecanoylglycerol <=> CMP + Phosphatidylglycerophosphate ditetradecanoyl in the cytosol. Phosphatidylglycerol synthase (n-C14:0) (EC 2.7.8.5), encoded by 220668_._9_._peg_._1947.
- Glycerol-3-phosphate + CDP-1,2-diisoheptadecanoylglycerol <=> CMP + Diisoheptadecanoylphosphatidylglycerophosphate in the cytosol. isoheptadecanoyl-CDPdiacylglycerol:sn-glycerol-3-phosphate 3-phosphatidyltransferase (EC 2.7.8.5), encoded by 220668_._9_._peg_._1947.
- H2O + Diisoheptadecanoylphosphatidylglycerophosphate => Phosphate + H+ + Diisoheptadecanoylphosphatidylglycerol in the cytosol. isoheptadecanoyl-Phosphatidylglycerophosphate phosphohydrolase (EC 3.1.3.27), no gene assigned.
- 2 Diisoheptadecanoylphosphatidylglycerol => Glycerol + Isoheptadecanoylcardiolipin (B. subtilis) in the cytosol. isoheptadecanoyl-cardiolipin synthase, no gene assigned.
- H2O + 1-hexadec-9-enoyl-sn-glycerol 3-phosphate <=> 2 H+ + Glycerol-3-phosphate + hexadecenoate in the cytosol. Lysophospholipase L1 (2-acylglycerophosphotidate, n-C16:1) (periplasm) (EC 3.1.1.5), encoded by 220668_._9_._peg_._1133.
- Glycerol-3-phosphate + CDP-1,2-diisotetradecanoylglycerol <=> CMP + Diisotetradecanoylphosphatidylglycerophosphate in the cytosol. isotetradecanoyl-CDPdiacylglycerol:sn-glycerol-3-phosphate 3-phosphatidyltransferase (EC 2.7.8.5), encoded by 220668_._9_._peg_._1947.
- H2O + 1-tetradecanoyl-sn-glycerol 3-phosphate <=> H+ + Glycerol-3-phosphate + Myristic acid in the cytosol. Lysophospholipase L1 (2-acylglycerophosphotidate, n-C14:0) (periplasm) (EC 3.1.1.5), encoded by 220668_._9_._peg_._1133.
- Glycerol-3-phosphate + CDP-1,2-didodecanoylglycerol <=> CMP + Phosphatidylglycerophosphate didodecanoyl in the cytosol. Phosphatidylglycerol synthase (n-C12:0) (EC 2.7.8.5), encoded by 220668_._9_._peg_._1947.
- Glycerol-3-phosphate + CDP-1,2-dihexadec-9-enoylglycerol <=> CMP + Phosphatidylglycerophosphate dihexadec-9-enoyl in the cytosol. Phosphatidylglycerol synthase (n-C16:1) (EC 2.7.8.5), encoded by 220668_._9_._peg_._1947.
- Glycerol-3-phosphate + fa11coa => CoA + 1-isoheptadecanoyl-sn-glycerol 3-phosphate in the cytosol. isoheptadecanoyl-glycerol-3-phosphate O-acyltransferase (EC 2.3.1.15), no gene assigned.
- fa11coa + 1-isoheptadecanoyl-sn-glycerol 3-phosphate => CoA + H+ + 1,2-diisoheptadecanoyl-sn-glycerol 3-phosphate in the cytosol. isoheptadecanoyl-1-acylglycerol-3-phosphate O-acyltransferase (EC 2.3.1.51), no gene assigned.
- CTP + 1,2-diisoheptadecanoyl-sn-glycerol 3-phosphate <=> PPi + H+ + CDP-1,2-diisoheptadecanoylglycerol in the cytosol. isoheptadecanoyl-phosphatidate cytidylyltransferase (EC 2.7.7.41), encoded by 220668_._9_._peg_._1735.
- L-Serine + CDP-1,2-diisoheptadecanoylglycerol => CMP + 2 H+ + Diisoheptadecanoylphosphatidylserine in the cytosol. isoheptadecanoyl-CDPdiacylglycerol-serine O-phosphatidyltransferase (EC 2.7.8.8), no gene assigned.
- 2 H+ + Diisoheptadecanoylphosphatidylserine => CO2 + Diisoheptadecanoylphosphatidylethanolamine in the cytosol. isoheptadecanoyl-phosphatidylserine decarboxylase (EC 4.1.1.65), no gene assigned.
- H2O + 1,2-diisoheptadecanoyl-sn-glycerol 3-phosphate => Phosphate + H+ + 1,2-Diisoheptadecanoyl-sn-glycerol in the cytosol. isoheptadecanoyl-phosphatidic acid phosphatase (EC 3.1.3.4), no gene assigned.
- UDP-glucose + 1,2-Diisoheptadecanoyl-sn-glycerol => UDP + Monoglucosyl-1,2 diisoheptadecanoylglycerol in the cytosol. isoheptadecanoyl-UDP-glucosyltransferase (monoglucosyl), no gene assigned.
- UDP-glucose + Monoglucosyl-1,2 diisoheptadecanoylglycerol => UDP + Diglucosyl-1,2 diisoheptadecanoylglycerol in the cytosol. isoheptadecanoyl-UDP-glucosyltransferase (diglucosyl), no gene assigned.
- 24 CDPglycerol + Diglucosyl-1,2 diisoheptadecanoylglycerol => 24 CMP + 24 H+ + Isoheptadecanoyllipoteichoic acid (n=24), linked, unsubstituted in the cytosol. isoheptadecanoyl-lipoteichoic acid synthesis (n=24), linked, unsubstituted (EC 2.7.8.12), no gene assigned.
- 24 UDP-glucose + Isoheptadecanoyllipoteichoic acid (n=24), linked, unsubstituted <=> 24 UDP + Isoheptadecanoyllipoteichoic acid (n=24), linked, glucose substituted in the cytosol. isoheptadecanoyl-lipoteichoic acid synthesis (n=24), linked, glucose substituted (EC 2.4.1.52), encoded by 220668_._9_._peg_._1099 or 220668_._9_._peg_._1104 or 220668_._9_._peg_._1105 or 220668_._9_._peg_._1106.
- 24 ATP + 24 D-Alanine + Isoheptadecanoyllipoteichoic acid (n=24), linked, unsubstituted => 24 PPi + 24 AMP + 48 H+ + Isoheptadecanoyllipoteichoic acid (n=24), linked, D-alanine substituted in the cytosol. isoheptadecanoyl-lipoteichoic acid synthesis (n=24), unlinked, D-alanine substituted, encoded by 220668_._9_._peg_._1703.
- 24 UDP-N-acetylglucosamine + Isoheptadecanoyllipoteichoic acid (n=24), linked, unsubstituted => 24 UDP + Isoheptadecanoyllipoteichoic acid (n=24), linked, N-acetyl-D-glucosamine in the cytosol. isoheptadecanoyl-lipoteichoic acid synthesis (n=24), linked, N-acetylglucosamine substituted (EC 2.7.8.-), no gene assigned.
- H2O + 2-Acyl-sn-glycero-3-phosphoethanolamine tetradecanoyl <=> H+ + Glycerophosphoethanolamine + Myristic acid in the cytosol. Lysophospholipase L2 (2-acylglycerophosphoethanolamine, n-C14:0) (EC 3.1.1.5), encoded by 220668_._9_._peg_._1133.
- H2O + 1-Acyl-sn-glycero-3-phosphoethanolamine hexadec-9-enoyl <=> H+ + Glycerophosphoethanolamine + hexadecenoate in the cytosol. Lysophospholipase L1 (2-acylglycerophosphoethanolamine, n-C16:1) (periplasm) (EC 3.1.1.5), encoded by 220668_._9_._peg_._1133.
- H2O + 2-Acyl-sn-glycero-3-phosphoethanolamine dodecanoyl <=> H+ + Glycerophosphoethanolamine + ddca in the cytosol. Lysophospholipase L2 (2-acylglycerophosphoethanolamine, n-C12:0) (EC 3.1.1.5), encoded by 220668_._9_._peg_._1133.
- H2O + L-2-Lysophosphatidylethanolamine <=> H+ + Glycerophosphoethanolamine + octadecenoate in the cytosol. Lysophospholipase L1 (2-acylglycerophosphoethanolamine, n-C18:1) (periplasm) (EC 3.1.1.5), encoded by 220668_._9_._peg_._1133.
- H2O + 2-Acyl-sn-glycero-3-phosphoethanolamine (n-C16:0) <=> H+ + Palmitate + Glycerophosphoethanolamine in the cytosol. Lysophospholipase L2 (2-acylglycerophosphoethanolamine, n-C16:0) (EC 3.1.1.5), encoded by 220668_._9_._peg_._1133.
- H2O + 1-Acyl-sn-glycero-3-phosphoglycerol hexadecanoyl <=> H+ + Palmitate + Glycerophosphoglycerol in the cytosol. Lysophospholipase L1 (2-acylglycerophosphoglycerol, n-C16:0) (periplasm) (EC 3.1.1.5), encoded by 220668_._9_._peg_._1133.
- H2O + 2-Acyl-sn-glycero-3-phosphoglycerol hexadecanoyl <=> H+ + Palmitate + Glycerophosphoglycerol in the cytosol. Lysophospholipase L2 (2-acylglycerophosphoglycerol, n-C16:0) (EC 3.1.1.5), encoded by 220668_._9_._peg_._1133.
- H2O + 1-Acyl-sn-glycero-3-phosphoethanolamine hexadecanoyl <=> H+ + Palmitate + Glycerophosphoethanolamine in the cytosol. Lysophospholipase L1 (2-acylglycerophosphoethanolamine, n-C16:0) (periplasm) (EC 3.1.1.5), encoded by 220668_._9_._peg_._1133.
- H2O + 2-Acyl-sn-glycero-3-phosphoethanolamine octadec-11-enoyl <=> H+ + Glycerophosphoethanolamine + octadecenoate in the cytosol. Lysophospholipase L2 (2-acylglycerophosphoethanolamine, n-C18:1) (EC 3.1.1.5), encoded by 220668_._9_._peg_._1133.
- H2O + 2-Acyl-sn-glycero-3-phosphoethanolamine (n-C18:0) <=> H+ + Glycerophosphoethanolamine + ocdca in the cytosol. Lysophospholipase L2 (2-acylglycerophosphoethanolamine, n-C18:0) (EC 3.1.1.5), encoded by 220668_._9_._peg_._1133.
- H2O + 1-Acyl-sn-glycero-3-phosphoethanolamine tetradecanoyl <=> H+ + Glycerophosphoethanolamine + Myristic acid in the cytosol. Lysophospholipase L1 (2-acylglycerophosphoethanolamine, n-C14:0) (periplasm) (EC 3.1.1.5), encoded by 220668_._9_._peg_._1133.
- H2O + 1-Acyl-sn-glycero-3-phosphoethanolamine dodecanoyl <=> H+ + Glycerophosphoethanolamine + ddca in the cytosol. Lysophospholipase L1 (2-acylglycerophosphoethanolamine, n-C12:0) (periplasm) (EC 3.1.1.5), encoded by 220668_._9_._peg_._1133.
- H2O + 1-Acyl-sn-glycero-3-phosphoethanolamine tetradec-7-enoyl <=> H+ + Glycerophosphoethanolamine + tetradecenoate in the cytosol. Lysophospholipase L1 (2-acylglycerophosphoethanolamine, n-C14:1) (periplasm) (EC 3.1.1.5), encoded by 220668_._9_._peg_._1133.
- H2O + 2-Acyl-sn-glycero-3-phosphoethanolamine hexadec-9-enoyl <=> H+ + Glycerophosphoethanolamine + hexadecenoate in the cytosol. Lysophospholipase L2 (2-acylglycerophosphoethanolamine, n-C16:1) (EC 3.1.1.5), encoded by 220668_._9_._peg_._1133.
- H2O + 1-Acyl-sn-glycero-3-phosphoglycerol hexadec-9-enoyl <=> H+ + Glycerophosphoglycerol + hexadecenoate in the cytosol. Lysophospholipase L1 (2-acylglycerophosphoglycerol, n-C16:1) (periplasm) (EC 3.1.1.5), encoded by 220668_._9_._peg_._1133.
- H2O + 2-Acyl-sn-glycero-3-phosphoglycerol dodecanoyl <=> H+ + ddca + Glycerophosphoglycerol in the cytosol. Lysophospholipase L2 (2-acylglycerophosphoglycerol, n-C12:0) (EC 3.1.1.5), encoded by 220668_._9_._peg_._1133.
- H2O + 1-Acyl-sn-glycero-3-phosphoglycerol dodecanoyl <=> H+ + ddca + Glycerophosphoglycerol in the cytosol. Lysophospholipase L1 (2-acylglycerophosphoglycerol, n-C12:0) (periplasm) (EC 3.1.1.5), encoded by 220668_._9_._peg_._1133.